workspaceFinalTests12thSep (franciscozorrilla/Chalmers-iGEM2018): Lysine degradation
Organism: an organism or community that the file does not name
12 reactions and 16 genes.

reaction | equation | compartment | EC | gene rule | PMID
acetyl-CoA C-acetyltransferase | 2 acetyl-CoA → acetoacetyl-CoA + CoA | system | 2.3.1.9 | KQC40596.1 | -
aldehyde dehydrogenase (acetylaldehyde, NAD) | acetaldehyde + H2O + NAD → acetate + 2 H+ + NADH | system | 1.2.1.5 | KQC40567.1 or KQC40810.1 or KQC41919.1 or KQC41920.1 or KQC44387.1 | -
aldehyde dehydrogenase (indole-3-acetaldehyde, NAD) | H2O + indol-3-ylacetaldehyde + NAD → 2 H+ + indole-3-acetate + NADH | system | 1.2.1.5 | KQC40567.1 or KQC40810.1 or KQC41919.1 or KQC41920.1 or KQC44387.1 | -
Aminobutyraldehyde dehydrogenase | 4-aminobutanal + H2O + NAD → gamma-aminobutyrate + 2 H+ + NADH | system | 1.2.1.5 | KQC40567.1 or KQC40810.1 or KQC41919.1 or KQC41920.1 or KQC44387.1 | -
saccharopine dehydrogenase (NADP, L-glutamate forming) | H+ + L-allysine + L-glutamate + NADPH → H2O + L-saccharopine + NADP(+) | system | 1.5.1.10 | KQC41304.1 | -
saccharopine dehydrogenase (NAD, L-lysine forming) | H2O + L-saccharopine + NAD → 2-oxoglutarate + H+ + L-lysine + NADH | system | 1.5.1.7 | KQC43177.1 | -
oxoglutarate dehydrogenase (lipoamide) | 2-oxoglutarate + H+ + lipoamide → CO2 + S(8)-succinyldihydrolipoamide | system | 1.2.4.2, 1.8.1.4, 2.3.1.61 | (KQC44827.1 and KQC40606.1) or (KQC44174.1 and KQC43321.1) | -
oxoglutarate dehydrogenase (dihydrolipoamide S-succinyltransferase) | CoA + S(8)-succinyldihydrolipoamide → dihydrolipoamide + succinyl-CoA | system | 1.2.4.2, 1.8.1.4, 2.3.1.61 | (KQC44827.1 and KQC40606.1) or (KQC44174.1 and KQC43321.1) | -
glycine-cleavage complex (lipoamide) | dihydrolipoamide + NAD → H+ + lipoamide + NADH | system | 1.2.4.2, 1.4.4.2, 1.8.1.4, 2.1.2.10, 2.3.1.61 | (KQC44174.1 and KQC41939.1) or (KQC44174.1 and KQC43321.1) or (KQC44827.1 and KQC40606.1) or (KQC45714.1 and KQC44949.1 and KQC40606.1) | -
aldehyde dehydrogenase (acetaldehyde, NADP) | acetaldehyde + H2O + NADP(+) → acetate + 2 H+ + NADPH | system | 1.2.1.4, 1.2.1.5 | KQC40567.1 or KQC40810.1 or KQC41919.1 or KQC41920.1 or KQC44387.1 | -
aldehyde dehydrogenase (indole-3-acetaldehyde, NADP) | H2O + indol-3-ylacetaldehyde + NADP(+) → 2 H+ + indole-3-acetate + NADPH | system | 1.2.1.4, 1.2.1.5 | KQC40567.1 or KQC40810.1 or KQC41919.1 or KQC41920.1 or KQC44387.1 | -
succinate-semialdehyde dehydrogenase (NADP) | H2O + NADP(+) + succinic semialdehyde → 2 H+ + NADPH + succinate | system | 1.2.1.16 | KQC45425.1 | -

Genes: KQC40596.1, KQC40567.1, KQC40810.1, KQC41919.1, KQC41920.1, KQC44387.1, KQC44174.1, KQC41939.1, KQC43321.1, KQC44827.1, KQC40606.1, KQC45714.1, KQC44949.1, KQC43177.1, KQC41304.1, KQC45425.1